GCA_003086385-draft (mjrimon/Sulfolobus-panGEM): pyruvate fermentation to hexanol (engineered)
Organism: an organism or community that the file does not name
32 reactions and 2 genes.

1. (S)-3-Hydroxybutanoyl-CoA:NAD+ oxidoreductase (rxn01451_c0), EC 1.1.1.35
   NAD + (S)-3-Hydroxybutyryl-CoA <-> H+ + NADH + Acetoacetyl-CoA  (cytosol)
   Genes: PVU68206.1

2. (S)-3-Hydroxybutanoyl-CoA hydro-lyase (rxn02167_c0), EC 4.2.1.55
   (S)-3-Hydroxybutyryl-CoA <-> H2O + Crotonyl-CoA  (cytosol)
   Genes: PVU68197.1

3. (3R)-3-Hydroxybutanoyl-CoA hydro-lyase (rxn02168_c0), EC 4.2.1.55
   (R)-3-Hydroxybutanoyl-CoA <-> H2O + Crotonyl-CoA  (cytosol)
   Genes: PVU68197.1

4. rxn03874 (rxn03874_c0), EC 4.2.1.55
   H+ + H2O + Crotonyl-CoA <-> 3-Hydroxybutanoyl-CoA  (cytosol)
   Genes: PVU68197.1

5. (S)-3-Hydroxydodecanoyl-CoA hydro-lyase (rxn02911_c0), EC 4.2.1.74
   (S)-3-Hydroxydodecanoyl-CoA <-> H2O + (2E)-Dodecenoyl-CoA  (cytosol)
   Genes: PVU68197.1 and PVU68206.1

6. (S)-3-Hydroxyhexadecanoyl-CoA:NAD+ oxidoreductase (rxn03239_c0), EC 1.1.1.35
   NAD + (S)-3-Hydroxyhexadecanoyl-CoA <-> H+ + NADH + 3-Oxopalmitoyl-CoA  (cytosol)
   Genes: PVU68206.1

7. (S)-3-Hydroxyhexadecanoyl-CoA hydro-lyase (rxn03240_c0), EC 4.2.1.74
   (S)-3-Hydroxyhexadecanoyl-CoA <-> H2O + (2E)-Hexadecenoyl-CoA  (cytosol)
   Genes: PVU68197.1 and PVU68206.1

8. (S)-3-Hydroxydodecanoyl-CoA:NAD+ oxidoreductase (rxn03242_c0), EC 1.1.1.35
   NAD + (S)-3-Hydroxydodecanoyl-CoA <-> H+ + NADH + 3-Oxododecanoyl-CoA  (cytosol)
   Genes: PVU68206.1

9. (S)-Hydroxydecanoyl-CoA:NAD+ oxidoreductase (rxn03244_c0), EC 1.1.1.35
   NAD + (S)-Hydroxydecanoyl-CoA <-> H+ + NADH + 3-Oxodecanoyl-CoA  (cytosol)
   Genes: PVU68206.1

10. (S)-Hydroxydecanoyl-CoA hydro-lyase (rxn03245_c0), EC 4.2.1.74
   (S)-Hydroxydecanoyl-CoA <-> H2O + (2E)-Decenoyl-CoA  (cytosol)
   Genes: PVU68197.1 and PVU68206.1

11. (S)-Hydroxyoctanoyl-CoA:NAD+ oxidoreductase (rxn03246_c0), EC 1.1.1.35
   NAD + (S)-Hydroxyoctanoyl-CoA <-> H+ + NADH + 3-Oxooctanoyl-CoA  (cytosol)
   Genes: PVU68206.1

12. (S)-Hydroxyoctanoyl-CoA hydro-lyase (rxn03247_c0), EC 4.2.1.74
   (S)-Hydroxyoctanoyl-CoA <-> H2O + (2E)-Octenoyl-CoA  (cytosol)
   Genes: PVU68197.1 and PVU68206.1

13. (S)-Hydroxyhexanoyl-CoA:NAD+ oxidoreductase (rxn03249_c0), EC 1.1.1.35
   NAD + (S)-Hydroxyhexanoyl-CoA <-> H+ + NADH + 3-Oxohexanoyl-CoA  (cytosol)
   Genes: PVU68206.1

14. (S)-Hydroxyhexanoyl-CoA hydro-lyase (rxn03250_c0), EC 4.2.1.74
   (S)-Hydroxyhexanoyl-CoA <-> H2O + (2E)-Hexenoyl-CoA  (cytosol)
   Genes: PVU68197.1 and PVU68206.1

15. 3alpha,7alpha,24-trihydroxy-5beta-cholestanoyl-CoA:NAD+ oxidoreductase (rxn03287_c0), EC 1.1.1.35
   NAD + 3alpha,7alpha,24-Trihydroxy-5beta-cholestanoyl-CoA <-> H+ + NADH + 3alpha,7alpha-Dihydroxy-5beta-24-oxocholestanoyl-CoA  (cytosol)
   Genes: PVU68206.1

16. 3alpha,7alpha,12alpha,24-tetrahydroxy-5beta-cholestanoyl-CoA:NAD+ oxidoreductase (rxn03289_c0), EC 1.1.1.35
   NAD + 3alpha,7alpha,12alpha,24-Tetrahydroxy-5beta-cholestanoyl-CoA <-> H+ + NADH + 3alpha,7alpha,12alpha-Trihydroxy-5beta-24-oxocholestanoyl-CoA  (cytosol)
   Genes: PVU68206.1

17. 3alpha,7alpha,12alpha,24-tetrahydroxy-5beta-cholestanoyl-CoA:NAD+ oxidoreductase (rxn15495_c0), EC 1.1.1.35
   NAD + (24R,25R)-3alpha,7alpha,12alpha,24-Tetrahydroxy-5beta-cholestan-26- oyl-CoA <-> H+ + NADH + 3alpha,7alpha,12alpha-Trihydroxy-5beta-24-oxocholestanoyl-CoA  (cytosol)
   Genes: PVU68206.1

18. (3S)-3-Hydroxyacyl-CoA:NAD+ oxidoreductase (rxn03860_c0), EC 1.1.1.35
   NAD + (Hydroxymethylphenyl)succinyl-CoA <-> H+ + NADH + Benzoylsuccinyl-CoA  (cytosol)
   Genes: PVU68206.1

19. (S)-3-hydroxyacyl-CoA:NAD+ oxidoreductase (rxn04750_c0), EC 1.1.1.35
   H+ + NADH + 3-Oxoadipyl-CoA -> NAD + (3S)-3-Hydroxyadipyl-CoA  (cytosol)
   Genes: PVU68206.1

20. (3S)-3-Hydroxyacyl-CoA:NAD+ oxidoreductase (rxn06037_c0), EC 1.1.1.35
   NAD + (S)-3-Hydroxyacyl-CoA <-> H+ + NADH + 3-Oxoacyl-CoA  (cytosol)
   Genes: PVU68206.1

21. (3S)-3-Hydroxyacyl-CoA hydro-lyase (rxn06216_c0), EC 4.2.1.74
   (S)-3-Hydroxyacyl-CoA <-> H2O + trans-2-Enoyl-CoA  (cytosol)
   Genes: PVU68197.1 and PVU68206.1

22. (S)-3-Hydroxytetradecanoyl-CoA:NAD+ oxidoreductase (rxn06777_c0), EC 1.1.1.35
   H+ + NADH + 3-Oxotetradecanoyl-CoA -> NAD + (S)-3-Hydroxytetradecanoyl-CoA  (cytosol)
   Genes: PVU68206.1

23. (S)-3-Hydroxytetradecanoyl-CoA hydro-lyase (rxn03241_c0), EC 4.2.1.74
   (S)-3-Hydroxytetradecanoyl-CoA <-> H2O + (2E)-Tetradecenoyl-CoA  (cytosol)
   Genes: PVU68197.1 and PVU68206.1

24. rxn07679 (rxn07679_c0), EC 4.2.1.74
   3-Hydroxy-OPC8-CoA <-> H2O + trans-2-Enoyl-OPC8-CoA  (cytosol)
   Genes: PVU68197.1 and PVU68206.1

25. rxn07680 (rxn07680_c0), EC 1.1.1.35
   NAD + 3-Hydroxy-OPC8-CoA <-> H+ + NADH + 3-Oxo-OPC8-CoA  (cytosol)
   Genes: PVU68206.1

26. rxn07683 (rxn07683_c0), EC 4.2.1.74
   3-Hydroxy-OPC6-CoA <-> H2O + trans-2-Enoyl-OPC6-CoA  (cytosol)
   Genes: PVU68197.1 and PVU68206.1

27. rxn07684 (rxn07684_c0), EC 1.1.1.35
   NAD + 3-Hydroxy-OPC6-CoA <-> H+ + NADH + 3-Oxo-OPC6-CoA  (cytosol)
   Genes: PVU68206.1

28. rxn07687 (rxn07687_c0), EC 4.2.1.74
   3-Hydroxy-OPC4-CoA <-> H2O + trans-2-Enoyl-OPC4-CoA  (cytosol)
   Genes: PVU68197.1 and PVU68206.1

29. rxn07688 (rxn07688_c0), EC 1.1.1.35
   NAD + 3-Hydroxy-OPC4-CoA <-> H+ + NADH + 3-Oxo-OPC4-CoA  (cytosol)
   Genes: PVU68206.1

30. 3-hydroxy-5-methylhex-4-enoyl-CoA:NAD+ oxidoreductase (rxn07883_c0), EC 1.1.1.35
   NAD + 3-Hydroxy-5-methylhex-4-enoyl-CoA <-> H+ + NADH + 5-Methyl-3-oxo-4-hexenoyl-CoA  (cytosol)
   Genes: PVU68206.1

31. 3-hydroxyacyl-CoA dehydrogenase (3-oxooctadecanoyl-CoA) (rxn08700_c0), EC 1.1.1.35
   NAD + (S)-3-Hydroxyoctadecanoyl-CoA -> H+ + NADH + 3-Oxostearoyl-CoA  (cytosol)
   Genes: PVU68206.1

32. 3-Hydroxy-2-methylpropanoate:NAD+ oxidoreductase (rxn15510_c0), EC 1.1.1.35
   NAD + (2R)-3-hydroxy-2-methylpropanoate <-> H+ + NADH + (2S)-2-methyl-3-oxopropanoate  (cytosol)
   Genes: PVU68206.1